Path2Models BMID000000141229: Thiamine metabolism
Organism: Xylella fastidiosa (strain M12)
10 reactions and 10 genes.
The model assigns no subsystems; reactions are grouped by the KEGG pathway of their KEGG reaction, so a group may be only a fragment of its pathway. Arrows are two-way because the pipeline did not curate directions.

reaction | equation | compartment | EC | gene rule | PMID
MNXR48815_i: L-cysteine:[ThiI] sulfurtransferase | L-cysteine zwitterion + [Enzyme]-cysteine <-> L-alanine zwitterion + [Enzyme]-S-sulfanylcysteine | intracellular | 2.8.1.7 | Xfasm12_0815 | -
MNXR55840_i: ATP:4-amino-2-methyl-5-phosphomethylpyrimidine phosphotransferase | 2-Methyl-4-amino-5-hydroxymethylpyrimidine diphosphate + ADP <-> ATP + 4-amino-2-methyl-5-phosphonatomethylpyrimidine(2-) | intracellular | 2.7.4.7 | Xfasm12_1688 or MetaCyc_GH0D_1725_MONOMER | -
MNXR2985_i: ATP:4-amino-5-hydroxymethyl-2-methylpyrimidine 5-phosphotransferase | H(+) + ADP + 4-amino-2-methyl-5-phosphonatomethylpyrimidine(2-) <-> ATP + 4-amino-5-hydroxymethyl-2-methylpyrimidine | intracellular | 2.7.1.49 | Xfasm12_1688 or MetaCyc_GH0D_1725_MONOMER | -
MNXR15334_i: R03472 | 4-amino-5-hydroxymethyl-2-methylpyrimidine <-> 5-amino-1-(5-phosphonato-D-ribosyl)imidazol-3-ium | intracellular | - | Xfasm12_1077 | -
MNXR55960_i: 2-methyl-4-amino-5-hydroxymethylpyrimidine-diphosphate:4-methyl-5-(2-phosphoethyl)-thiazole 2-methyl-4-aminopyridine-5-methenyltransferase | H(+) + 2-Methyl-4-amino-5-hydroxymethylpyrimidine diphosphate + 4-methyl-5-(2-phosphonatooxyethyl)thiazole(2-) <-> diphosphate(3-) + thiamine(1+) monophosphate(2-) | intracellular | 2.5.1.3 | Xfasm12_1852 or MetaCyc_GH0D_1891_MONOMER | -
MNXR55959_i: ATP:thiamin-phosphate phosphotransferase | ATP + thiamine(1+) monophosphate(2-) <-> ADP + Thiamine diphosphate | intracellular | 2.7.4.16 | Xfasm12_1903 or MetaCyc_GH0D_1943_MONOMER | -
MNXR55934_i: Thiamin diphosphate phosphohydrolase | H2O + Thiamine diphosphate <-> H(+) + thiamine(1+) monophosphate(2-) + phosphate | intracellular | 3.6.1.15 | Xfasm12_1903 | -
MNXR1819_i: 1-Deoxy-D-xylulose-5-phosphate pyruvate-lyase (carboxylating) | H(+) + pyruvate + D-glyceraldehyde 3-phosphate <-> CO(2) + 1-deoxy-D-xylulose 5-phosphate(2-) | intracellular | 2.2.1.7 | Xfasm12_1447 or MetaCyc_GH0D_1481_MONOMER | -
MNXR2946_i: ATP:4-methyl-5-(2-hydroxyethyl)-thiazole 2-phosphotransferase | H(+) + ADP + 4-methyl-5-(2-phosphonatooxyethyl)thiazole(2-) <-> ATP + 5-(2-hydroxyethyl)-4-methylthiazole | intracellular | 2.7.1.50 | MetaCyc_GH0D_1891_MONOMER | -
MNXR19154_i: 2-(2-carboxy-4-methylthiazol-5-yl)ethyl phosphate isomerase | 2-(2-carboxy-4-methylthiazol-5-yl)ethyl phosphate <-> (R,Z)- 2-(2-carboxy-4-methylthiazol-5(2H)-ylidene)ethyl phosphate | intracellular | 5.3.99.10 | MetaCyc_GH0D_1891_MONOMER | -